One subsystem of 585538.3 (emmamglass/PATHGENN), a genome-scale metabolic model of Helicobacter pylori 83: 5 reactions and 6 genes.
The model file names no subsystems; reactions are grouped by the subsystem or pathway that their identifiers have in BiGG, VMH, KEGG or MetaCyc, so a group may be only a fragment of its pathway.
Gene identifiers with a prefix, such as rto:RTO_23720, appear to be sequence matches in KEGG and can belong to other species.

reaction | equation | compartment | EC | gene rule | PMID
5,10-methylenetetrahydromethanopterin:glycine hydroxymethyltransferase | H4MPT + L-Serine <=> 5,10-Methylenetetrahydromethanopterin + H2O + Glycine | cytosol | 2.1.2.-, 2.1.2.1 | rto:RTO_23720 or hpx:HMPREF0462_0238 | -
Fructose-Bisphosphate Aldolase, Putative | Glycerone-phosphate + Glyceraldehyde3-phosphate <=> D-fructose-1,6-bisphosphate | cytosol | 4.1.2.13 | hpc:HPPC_00890 | -
Fructose-1,6-Bisphosphatase, Putative / D-Fructose-1,6-Bisphosphate 1-Phosphohydrolase, Putative / Fbpase, Putative | D-fructose-1,6-bisphosphate + H2O <=> Phosphate + D-fructose-6-phosphate | cytosol | 3.1.3.11 | hpx:HMPREF0462_1551 | -
Formate dehydrogenase (NADP+) | NADP + Formate => NADPH + CO2 | cytosol | 1.17.1.10, 1.2.1.43 | des:DSOUD_3426 | -
Hydrogen:Coenzyme F420 Oxidoreductase | Coenzyme F420 + H+ + H2 <=> Reduced coenzyme F420 | cytosol | 1.12.98.1 | mvo:Mvol_0588 | -

Subsystem: Methane metabolism